KBase model GCF_000400955.1: Exchange and demand reactions
Organism: Spiroplasma syrphidicola EA-1
65 reactions.

Boundary reactions, extracellular space, leaves the system: CELB; Gly-Gln; CO2; L-Arginine; Gly-Tyr; Gly-Phe; Riboflavin; Ornithine; ala-L-asp-L; Gly-Leu; Gly-Cys; ala-L-glu-L; Salicin; Sorbitol; Dulcose; D-Mannose; Hg2+; gly-glu-L; D-Mannitol; Sucrose; met-L-ala-L; Maltose; Nicotinamide ribonucleotide; HYXN; Ala-His; Uracil; Ursin; Gly-Met; Cys-Gly; Spermidine; Formate; ala-L-Thr-L; Ala-Gln; Cd2+; gly-pro-L; L-alanylglycine; Ala-Leu; Glycerol; gly-asn-L; L-Glutamate; GLUM; gly-asp-L; Putrescine; Pb; N-Acetyl-D-glucosamine; TRHL; D-Fructose.
Boundary reactions, extracellular space, both ways: Co2+; Mg; Cl-; Zn2+; Mn2+; fe3; D-Glucose; NH3; Na+; Phosphate; Ca2+; K+; O2; H+; H2O; Cu2+; Sulfate.
Boundary reactions, cytosol, leaves the system: Biomass.